One subsystem of modelJoint_HS_ALL_c400 (opencobra/cobratoolbox), a genome-scale metabolic model of Bacteroides thetaiotaomicron VPI-5482: 75 reactions and 95 genes.

- BTh2o + BTala-L + BTnad <=> BTh + BTpyr + BTnadh + BTnh4 in the cytosol. Alanine dehydrogenase, encoded by BT_1554.
- BTatp + BTasp-L + BTnh4 => BTh + BTamp + BTppi + BTasn-L in the cytosol. asparagine synthetase, encoded by BT_2129.
- BTh2o + BTasn-L => BTasp-L + BTnh4 in the cytosol. L-asparaginase, encoded by BT_0526 or BT_2404 or BT_2757.
- BTh2o + BTatp + BTasp-L + BTgln-L => BTh + BTglu-L + BTamp + BTppi + BTasn-L in the cytosol. asparagine synthase (glutamine-hydrolysing), encoded by BT_0551.
- BTakg + BTasp-L <=> BTglu-L + BToaa in the cytosol. aspartate transaminase, encoded by BT_3935 or BT_3720 or BT_3375 or BT_0666 or BT_1077 or BT_1476 or BT_2415.
- BTasp-L => BTfum + BTnh4 in the cytosol. L-aspartase, encoded by BT_2755.
- BTargsuc <=> BTfum + BTarg-L in the cytosol. argininosuccinate lyase, encoded by BT_3733.
- BTala-L <=> BTala-D in the cytosol. alanine racemase, encoded by BT_4101.
- FPala-L <=> FPala-D in the cytosol. alanine racemase, encoded by FAEPRAA2165_00610.
- FPargsuc <=> FPfum + FParg-L in the cytosol. argininosuccinate lyase, encoded by FAEPRAA2165_00169.
- ECala-L <=> ECala-D in the cytosol. alanine racemase, encoded by (b4053) or (b1190).
- ECala-D + ECfad + ECh2o => ECfadh2 + ECnh4 + ECpyr in the cytosol. D-Amino acid dehydrogenase, encoded by b1189.
- ECasp-L + ECatp + ECnh4 => ECamp + ECasn-L + ECh + ECppi in the cytosol. asparagine synthetase, encoded by b3744.
- ECasn-L + ECh2o => ECasp-L + ECnh4 in the cytosol. L-asparaginase, encoded by (b1767) or (b0828).
- ECasp-L + ECatp + ECgln-L + ECh2o => ECamp + ECasn-L + ECglu-L + ECh + ECppi in the cytosol. asparagine synthase (glutamine-hydrolysing), encoded by b0674.
- ECakg + ECala-L <=> ECglu-L + ECpyr in the cytosol. L-alanine transaminase, encoded by NONE.
- ECakg + ECasp-L <=> ECglu-L + ECoaa in the cytosol. aspartate transaminase, encoded by b0928.
- ECasp-L => ECfum + ECnh4 in the cytosol. L-aspartase, encoded by b4139.
- ECasn-L + ECh2o => ECasp-L + ECnh4 in the compartment p. L-asparaginase, encoded by b2957.
- EC3mob + ECala-L => ECpyr + ECval-L in the cytosol. Valine-pyruvate aminotransferase, encoded by b3572.
- KPala-L <=> KPala-D in the cytosol. alanine racemase, encoded by KPN_04440 or KPN_02308.
- KPh2o + KPasn-L => KPnh4 + KPasp-L in the compartment p. L-asparaginase, encoded by KPN_01165.
- KPala-L + KP3mob => KPpyr + KPval-L in the cytosol. Valine-pyruvate aminotransferase, encoded by KPN_03936.
- SEala-L <=> SEala-D in the cytosol. alanine racemase, encoded by STM4247 or STM1802.
- SEh2o + SEfad + SEala-D => SEpyr + SEfadh2 + SEnh4 in the cytosol. D Amino acid dehydrogenase, encoded by STM1803.
- SEatp + SEnh4 + SEasp-L => SEh + SEppi + SEamp + SEasn-L in the cytosol. asparagine synthetase, encoded by STM3877.
- SEh2o + SEasn-L => SEnh4 + SEasp-L in the cytosol. L asparaginase, encoded by STM1294 or STM0847 or STM3598.
- SEh2o + SEatp + SEgln-L + SEasp-L => SEh + SEppi + SEamp + SEglu-L + SEasn-L in the cytosol. asparagine synthase glutamine hydrolysing, encoded by STM0680.
- SEakg + SEala-L <=> SEpyr + SEglu-L in the cytosol. L alanine transaminase, no gene assigned.
- SEakg + SEasp-L <=> SEglu-L + SEoaa in the cytosol. aspartate transaminase, encoded by STM0998.
- SEasp-L => SEnh4 + SEfum in the cytosol. L aspartase, encoded by STM4326.
- SEh2o + SEasn-L => SEasp-L + SEnh4 in the compartment p. L asparaginase, encoded by STM3106.
- SEala-L + SE3mob => SEpyr + SEval-L in the cytosol. Valine pyruvate aminotransferase, encoded by STM3665.
- ESala-L <=> ESala-D in the cytosol. alanine racemase, encoded by ECs5035.
- ESala-D + ESfad + ESh2o => ESfadh2 + ESnh4 + ESpyr in the cytosol. D-Amino acid dehydrogenase, encoded by ECs4751.
- ESasp-L + ESatp + ESnh4 => ESamp + ESasn-L + ESh + ESppi in the cytosol. asparagine synthetase, encoded by ECs4686.
- ESasn-L + ESh2o => ESasp-L + ESnh4 in the cytosol. L-asparaginase, encoded by ECs2474.
- ESasp-L + ESatp + ESgln-L + ESh2o => ESamp + ESasn-L + ESglu-L + ESh + ESppi in the cytosol. asparagine synthase (glutamine-hydrolysing), encoded by ECs4295.
- ESakg + ESala-L <=> ESglu-L + ESpyr in the cytosol. L-alanine transaminase, encoded by NONE.
- ESakg + ESasp-L <=> ESglu-L + ESoaa in the cytosol. aspartate transaminase, encoded by ECs4603.
- ESasp-L => ESfum + ESnh4 in the cytosol. L-aspartase, encoded by ECs5120.
- ESasn-L + ESh2o => ESasp-L + ESnh4 in the compartment p. L-asparaginase, encoded by ECs3833.
- ES3mob + ESala-L => ESpyr + ESval-L in the cytosol. Valine-pyruvate aminotransferase, encoded by ECs4455.
- EEala-L <=> EEala-D in the cytosol. alanine racemase, encoded by (Z5651) or (Z1953).
- EEala-D + EEfad + EEh2o => EEfadh2 + EEnh4 + EEpyr in the cytosol. D-Amino acid dehydrogenase, encoded by Z1952.
- EEasp-L + EEatp + EEnh4 => EEamp + EEasn-L + EEh + EEppi in the cytosol. asparagine synthetase, encoded by Z5245.
- EEasn-L + EEh2o => EEasp-L + EEnh4 in the cytosol. L-asparaginase, encoded by (Z2801) or (b0828).
- EEasp-L + EEatp + EEgln-L + EEh2o => EEamp + EEasn-L + EEglu-L + EEh + EEppi in the cytosol. asparagine synthase (glutamine-hydrolysing), encoded by Z0821.
- EEakg + EEala-L <=> EEglu-L + EEpyr in the cytosol. L-alanine transaminase, encoded by NONE.
- EEakg + EEasp-L <=> EEglu-L + EEoaa in the cytosol. aspartate transaminase, encoded by Z1275.
- EEasp-L => EEfum + EEnh4 in the cytosol. L-aspartase, encoded by Z5744.
- EEasn-L + EEh2o => EEasp-L + EEnh4 in the compartment p. L-asparaginase, encoded by Z4302.
- EE3mob + EEala-L => EEpyr + EEval-L in the cytosol. Valine-pyruvate aminotransferase, encoded by Z4997.
- HSala-L + HSglx => HSpyr + HSgly in the mitochondrion. AGTim, encoded by (64902.1) or (64850.1).
- HSala-L + HSglx => HSgly + HSpyr in the compartment x. AGTix, encoded by 189.1.
- HSala-L <=> HSala-D in the cytosol. ALAR, encoded by 11212.1.
- HSh2o + HSasn-L => HSasp-L + HSnh4 in the mitochondrion. ASNNm, encoded by 80150.1.
- HSasp-L + HSaccoa => HSh + HScoa + HSNacasp in the mitochondrion. ASPNATm, no gene assigned.
- HSakg + HSasp-L <=> HSglu-L + HSoaa in the mitochondrion. ASPTAm, encoded by 2806.1.
- HSo2 + HSh2o + HSasp-D => HSh2o2 + HSnh4 + HSoaa in the compartment x. DASPO1p, encoded by (8528.2) or (8528.1).
- HSh2o + HSNacasp => HSasp-L + HSac in the cytosol. NACASPAH, encoded by (443.1) or (91703.1).
- HSatp + HSasp-L + HScitr-L => HSh + HSamp + HSppi + HSargsuc in the cytosol. ARGSS, encoded by (445.1) or (445.2).
- HSargsuc <=> HSfum + HSarg-L in the cytosol. ARGSL, encoded by 435.1.
- HSh2o + HSatp + HSasp-L + HSgln-L => HSh + HSglu-L + HSamp + HSppi + HSasn-L in the cytosol. ASNS1, encoded by (440.1) or (440.3) or (440.2).
- HSakg + HSasp-L <=> HSglu-L + HSoaa in the cytosol. ASPTA, encoded by 2805.1.
- FPaccoa + FPasp-L => FPcoa + FPacasp in the cytosol. N-acetyl-L-aspartate synthase, encoded by FAEPRAA2165_00167.
- FPh2o + FPasn-L => FPasp-L + FPnh4 in the cytosol. L-asparaginase, encoded by FAEPRAA2165_02755.
- FPh2o + FPasp-L + FPatp + FPgln-L => FPh + FPglu-L + FPamp + FPppi + FPasn-L in the cytosol. asparagine synthase (glutamine-hydrolysing), encoded by FAEPRAA2165_01847.
- FPakg + FPasp-L <=> FPglu-L + FPoaa in the cytosol. aspartate transaminase, encoded by FAEPRAA2165_03174 or FAEPRAA2165_00671.
- FPasp-L + FPatp + FPnh4 => FPh + FPamp + FPppi + FPasn-L in the cytosol. asparagine synthetase, encoded by FAEPRAA2165_02806.
- KPh2o + KPasn-L => KPnh4 + KPasp-L in the cytosol. L-asparaginase, encoded by KPN_01203 or KPN_00861.
- KPh2o + KPatp + KPgln-L + KPasp-L => KPh + KPamp + KPppi + KPglu-L + KPasn-L in the cytosol. asparagine synthase (glutamine-hydrolysing), encoded by KPN_00695.
- KPakg + KPasp-L <=> KPglu-L + KPoaa in the cytosol. aspartate transaminase, encoded by KPN_00645 or KPN_00955.
- KPatp + KPnh4 + KPasp-L => KPh + KPamp + KPppi + KPasn-L in the cytosol. asparagine synthetase, encoded by KPN_04149.
- KPasp-L => KPnh4 + KPfum in the cytosol. L-aspartase, encoded by KPN_04529.

Genes: BT_1554, BT_4101, BT_3733, BT_0526, BT_2404, BT_2757, BT_0551, BT_2129, BT_2755, BT_3935, BT_3720, BT_3375, BT_0666, BT_1077, BT_1476, BT_2415, FAEPRAA2165_00167, FAEPRAA2165_00610, FAEPRAA2165_00169, FAEPRAA2165_02755, FAEPRAA2165_01847, FAEPRAA2165_02806, FAEPRAA2165_03174, FAEPRAA2165_00671, b4053, b1190, NONE, b1767, b0828, b2957, b0674, b3744, b4139, b0928, b1189, b3572, KPN_04440, KPN_02308, KPN_01203, KPN_00861, KPN_01165, KPN_00695, KPN_04149, KPN_04529, KPN_00645, KPN_00955, KPN_03936, STM4247, STM1802, STM1294, STM0847, STM3598, STM3106, STM0680, STM3877, STM4326, STM0998, STM1803, STM3665, ECs5035, ECs2474, ECs3833, ECs4295, ECs4686, ECs5120, ECs4603, ECs4751, ECs4455, Z5651, Z1953, Z2801, Z4302, Z0821, Z5245, Z5744, Z1275, Z1952, Z4997, 64902.1, 64850.1, 189.1, 11212.1, 435.1, 445.1, 445.2, 80150.1, 440.1, 440.3, 440.2, 2805.1, 2806.1, 8528.2, 8528.1, 443.1, 91703.1

Subsystem: Alanine and Aspartate Metabolism